One subsystem of Lactobacillus delbrueckii subsp. lactis strain CNRZ226 (Tjmoutinho/Lactobacillus), a genome-scale metabolic model of Lactobacillus delbrueckii subsp. lactis: 35 reactions and 34 genes.
The model file names no subsystems; reactions are grouped by the subsystem or pathway that their identifiers have in BiGG, VMH, KEGG or MetaCyc, so a group may be only a fragment of its pathway.

1. ATP:CMP phosphotransferase, EC 2.7.4.14, 2.7.4.25
   ATP + CMP + H+ <=> ADP + CDP  (cytosol)
   Genes: 29397_._11_._peg_._1804

2. ATP:dCMP phosphotransferase, EC 2.7.4.14, 2.7.4.25
   ATP + H+ + dCMP <=> ADP + dCDP  (cytosol)
   Genes: 29397_._11_._peg_._1804

3. dCMP aminohydrolase, EC 3.5.4.12
   H2O + H+ + dCMP => NH3 + dUMP  (cytosol)
   Genes: 29397_._11_._peg_._433

4. ATP:deoxyuridine 5'-phosphotransferase, EC 2.7.1.21
   ATP + Deoxyuridine <=> ADP + H+ + dUMP  (cytosol)
   Genes: 29397_._11_._peg_._101

5. dCTP aminohydrolase (dUMP-forming), EC 3.5.4.30
   2 H2O + dCTP <=> PPi + NH3 + H+ + dUMP  (cytosol)
   Genes: 29397_._11_._peg_._1033

6. ATP:dUMP phosphotransferase, EC 2.7.4.4, 2.7.4.9
   ATP + H+ + dUMP <=> ADP + dUDP  (cytosol)
   Genes: 29397_._11_._peg_._1173

7. 5,10-Methylenetetrahydrofolate:dUMP C-methyltransferase, EC 2.1.1.45
   5-10-Methylenetetrahydrofolate + dUMP => dTMP + Dihydrofolate  (cytosol)
   Genes: 29397_._11_._peg_._10

8. ATP:thymidine 5'-phosphotransferase, EC 2.7.1.21
   ATP + Thymidine <=> ADP + H+ + dTMP  (cytosol)
   Genes: 29397_._11_._peg_._101

9. ATP:dTMP phosphotransferase, EC 2.7.4.12, 2.7.4.13, 2.7.4.9
   ATP + H+ + dTMP <=> ADP + dTDP  (cytosol)
   Genes: 29397_._11_._peg_._1691

10. Orotidine-5'-phosphate:diphosphate phospho-alpha-D-ribosyl-transferase, EC 2.4.2.10
   PRPP + Orotate => PPi + H+ + Orotidylic acid  (cytosol)
   Genes: 29397_._11_._peg_._1308 or 29397_._11_._peg_._1202

11. orotidine-5'-phosphate carboxy-lyase (UMP-forming), EC 4.1.1.23
   H+ + Orotidylic acid => CO2 + UMP  (cytosol)
   Genes: 29397_._11_._peg_._1307

12. GTP:uridine 5'-phosphotransferase, EC 2.7.1.48
   GTP + Uridine <=> GDP + H+ + UMP  (cytosol)
   Genes: 29397_._11_._peg_._267 or 29397_._11_._peg_._268

13. ATP:UMP phosphotransferase, EC 2.7.4.14, 2.7.4.22, 2.7.4.4
   ATP + H+ + UMP <=> ADP + UDP  (cytosol)
   Genes: 29397_._11_._peg_._357 or 29397_._11_._peg_._1173

14. ATP:uridine 5'-phosphotransferase, EC 2.7.1.48
   ATP + Uridine <=> ADP + H+ + UMP  (cytosol)
   Genes: 29397_._11_._peg_._267 or 29397_._11_._peg_._268

15. ITP:uridine 5'-phosphotransferase, EC 2.7.1.48
   ITP + Uridine <=> H+ + IDP + UMP  (cytosol)
   Genes: 29397_._11_._peg_._267 or 29397_._11_._peg_._268

16. ITP:cytidine 5'-phosphotransferase, EC 2.7.1.48
   ITP + Cytidine <=> CMP + H+ + IDP  (cytosol)
   Genes: 29397_._11_._peg_._1804

17. (S)-Dihydroorotate amidohydrolase, EC 3.5.2.3
   H2O + S-Dihydroorotate <=> H+ + N-Carbamoyl-L-aspartate  (cytosol)
   Genes: 29397_._11_._peg_._813

18. GTP:cytidine 5'-phosphotransferase, EC 2.7.1.-, 2.7.1.48
   GTP + Cytidine <=> GDP + CMP + H+  (cytosol)
   Genes: 29397_._11_._peg_._267 or 29397_._11_._peg_._268

19. 2',3'-Cyclic CMP 3'-nucleotidohydrolase, EC 3.1.4.16
   H2O + 2',3'-Cyclic CMP => H+ + 3'-CMP  (cytosol)
   Genes: 29397_._11_._peg_._1828

20. 2',3'-Cyclic UMP 3'-nucleotidohydrolase, EC 3.1.4.16
   H2O + 2',3'-Cyclic UMP => H+ + 3'-UMP  (cytosol)
   Genes: 29397_._11_._peg_._1828

21. UTP:L-glutamine amido-ligase (ADP-forming), EC 6.3.4.2
   H2O + ATP + L-Glutamine + UTP => ADP + Phosphate + L-Glutamate + CTP + 2 H+  (cytosol)
   Genes: 29397_._11_._peg_._418 or 29397_._11_._peg_._1786

22. 2'-Deoxyuridine 5'-triphosphate:oxydized-thioredoxin 2'-oxidoreductase, EC 1.17.4.2
   CTP + trdrd => H2O + dCTP + trdox  (cytosol)
   Genes: 29397_._11_._peg_._538

23. NADPH:oxidized-thioredoxin oxidoreductase, EC 1.6.4.5, 1.8.1.9
   NADPH + H+ + trdox <=> NADP + trdrd  (cytosol)
   Genes: 29397_._11_._peg_._1735 or 29397_._11_._peg_._178

24. 2'-Deoxyuridine 5'-triphosphate:oxydized-thioredoxin 2'-oxidoreductase, EC 1.17.4.2
   UTP + trdrd => H2O + dUTP + trdox  (cytosol)
   Genes: 29397_._11_._peg_._538

25. dUTP nucleotidohydrolase, EC 3.6.1.19, 3.6.1.23
   H2O + dUTP => PPi + 2 H+ + dUMP  (cytosol)
   Genes: 29397_._11_._peg_._1951 or 29397_._11_._peg_._204

26. UTP:ammonia ligase(ADP-forming), EC 6.3.4.2
   ATP + NH3 + UTP <=> ADP + Phosphate + CTP + 2 H+  (cytosol)
   Genes: 29397_._11_._peg_._418 or 29397_._11_._peg_._1786

27. hydrogen-carbonate:L-glutamine amido-ligase (ADP-forming, carbamate-phosphorylating), EC 6.3.5.5
   H2O + 2 ATP + L-Glutamine + H2CO3 => 2 ADP + Phosphate + L-Glutamate + 2 H+ + Carbamoylphosphate  (cytosol)
   Genes: (29397_._11_._peg_._797 or 29397_._11_._peg_._890) and (29397_._11_._peg_._798 or 29397_._11_._peg_._889)

28. Carbamoyl-phosphate:L-aspartate carbamoyltransferase, EC 2.1.3.2
   L-Aspartate + Carbamoylphosphate => Phosphate + H+ + N-Carbamoyl-L-aspartate  (cytosol)
   Genes: 29397_._11_._peg_._812

29. ATP:cytidine 5'-phosphotransferase, EC 2.7.1.-, 2.7.1.213, 2.7.1.48
   ATP + Cytidine <=> ADP + CMP + H+  (cytosol)
   Genes: 29397_._11_._peg_._267 or 29397_._11_._peg_._268

30. UTP:cytidine 5'-phosphotransferase, EC 2.7.1.48
   UTP + Cytidine <=> UDP + CMP + H+  (cytosol)
   Genes: 29397_._11_._peg_._267 or 29397_._11_._peg_._268

31. Deoxycytidine aminohydrolase, EC 3.5.4.14, 3.5.4.5
   H2O + H+ + Deoxycytidine => NH3 + Deoxyuridine  (cytosol)
   Genes: 29397_._11_._peg_._1033 or 29397_._11_._peg_._1182

32. Cytidine aminohydrolase, EC 3.5.4.5
   H2O + H+ + Cytidine => NH3 + Uridine  (cytosol)
   Genes: 29397_._11_._peg_._1033 or 29397_._11_._peg_._1182

33. Uridine:phosphate alpha-D-ribosyltransferase, EC 2.4.2.2, 2.4.2.3
   Phosphate + Uridine <=> Uracil + Ribose 1-phosphate  (cytosol)
   Genes: 29397_._11_._peg_._462

34. uracil hydro-lyase (adding D-ribose 5-phosphate;pseudouridine-5'-phosphate-forming), EC 3.2.-.-, 4.2.1.70
   Uracil + ribose-5-phosphate => H2O + Pseudouridine 5'-phosphate  (cytosol)
   Genes: 29397_._11_._peg_._1807 and 29397_._11_._peg_._74 and 29397_._11_._peg_._796

35. UMP:diphosphate phospho-alpha-D-ribosyltransferase, EC 2.4.2.9
   Uracil + PRPP => PPi + H+ + UMP  (cytosol)
   Genes: 29397_._11_._peg_._1684 and 29397_._11_._peg_._96

Genes: 29397_._11_._peg_._1804, 29397_._11_._peg_._538, 29397_._11_._peg_._1307, 29397_._11_._peg_._433, 29397_._11_._peg_._1308, 29397_._11_._peg_._1202, 29397_._11_._peg_._813, 29397_._11_._peg_._267, 29397_._11_._peg_._268, 29397_._11_._peg_._1828, 29397_._11_._peg_._101, 29397_._11_._peg_._1807, 29397_._11_._peg_._74, 29397_._11_._peg_._796, 29397_._11_._peg_._1684, 29397_._11_._peg_._96, 29397_._11_._peg_._418, 29397_._11_._peg_._1786, 29397_._11_._peg_._812, 29397_._11_._peg_._797, 29397_._11_._peg_._890, 29397_._11_._peg_._798, 29397_._11_._peg_._889, 29397_._11_._peg_._1033, 29397_._11_._peg_._462, 29397_._11_._peg_._1173, 29397_._11_._peg_._1182, 29397_._11_._peg_._357, 29397_._11_._peg_._1951, 29397_._11_._peg_._204, 29397_._11_._peg_._1691, 29397_._11_._peg_._1735, 29397_._11_._peg_._178, 29397_._11_._peg_._10

Subsystem: Pyrimidine metabolism